De Novo Triacylglycerol Biosynthesis TG(22:0/i-18:0/17:0) (SMP0036659, PW037561)

Organism: Homo sapiens
Category: Metabolic

Steps
1. NADH + Dihydroxyacetone phosphate + Hydrogen Ion => NAD + Glycerol 3-phosphate; catalyst: Glycerol-3-phosphate dehydrogenase [NAD(+)], cytoplasmic (GPD1)
2. Docosanoyl-CoA + Glycerol 3-phosphate => Coenzyme A + LPA(22:0/0:0); catalyst: Glycerol-3-phosphate acyltransferase 1, mitochondrial (GPAM)
3. Isooctadecanoyl-CoA + LPA(22:0/0:0) => Coenzyme A + PA(22:0/i-18:0); catalyst: 1-acyl-sn-glycerol-3-phosphate acyltransferase alpha (AGPAT1)
4. PA(22:0/i-18:0) + Water => DG(22:0/i-18:0/0:0) + Phosphate; catalyst: Phosphatidate phosphatase LPIN1 (LPIN1)
5. Heptadecanoyl-CoA + DG(22:0/i-18:0/0:0) => Coenzyme A + TG(22:0/i-18:0/17:0); catalyst: Diacylglycerol O-acyltransferase 1 (DGAT1)

Linked pathways
Glycolysis via Dihydroxyacetone phosphate

Proteins
Glycerol-3-phosphate acyltransferase 1, mitochondrial (GPAM, Q9HCL2); Glycerol-3-phosphate dehydrogenase [NAD(+)], cytoplasmic (GPD1, P21695); 1-acyl-sn-glycerol-3-phosphate acyltransferase alpha (AGPAT1, Q99943); Diacylglycerol O-acyltransferase 1 (DGAT1, O75907); Phosphatidate phosphatase LPIN1 (LPIN1, Q14693)

Metabolites
Coenzyme A; DG(22:0/i-18:0/0:0); Dihydroxyacetone phosphate; Docosanoyl-CoA; Glycerol 3-phosphate; Heptadecanoyl-CoA; Hydrogen Ion; Isooctadecanoyl-CoA; LPA(22:0/0:0); NAD; NADH; PA(22:0/i-18:0); Phosphate; TG(22:0/i-18:0/17:0); Water

Description
A triglyceride (TG, triacylglycerol, TAG, or triacylglyceride) is an ester derived from glycerol and three fatty acids. Triglycerides are the main constituents of body fat in humans and other animals, as well as vegetable fat. They are also present in the blood to enable the bidirectional transference of adipose fat and blood glucose from the liver, and are a major component of human skin oils. (Wikipedia) De novo biosynthesis of triglycerides is also known as the phosphatidic acid pathway, and it is mainly associated with the liver and adipose tissue. All membrane-localized enzymes are coloured dark green in the image. First, dihydroxyacetone phosphate (or glycerone phosphate) from glycolysis is used by the cytosolic enzyme glycerol-3-phosphate dehydrogenase [NAD(+)] to synthesize sn-glycerol 3-phosphate. Second, the mitochondrial outer membrane enzyme glycerol-3-phosphate acyltransferase esterifies an acyl-group to the sn-1 position of sn-glycerol 3-phosphate to form 1-acyl-sn-glycerol 3-phosphate (lysophosphatidic acid or LPA). The next three steps are localized to the endoplasmic reticulum membrane. The enzyme 1-acyl-sn-glycerol-3-phosphate acyltransferase converts LPA into phosphatidic acid (1,2-diacyl-sn-glycerol 3-phosphate) by esterifying an acyl-group to the sn-2 position of the glycerol backbone. Next, magnesium-dependent phosphatidate phosphatase catalyzes the conversion of phosphatidic acid into diacylglycerol. Last, the enzyme diacylglycerol O-acyltransferase synthesizes triacylglycerol from diacylglycerol and a fatty acyl-CoA.

References
PMID 18238778, PMID 21873652, PMID 16214399, PMID 8944226, PMID 24549054, PMID 7772607, PMID 14702039, PMID 17974005